1703332.0 (lanl/friendlyNets): Pantothenate and CoA biosynthesis
Organism: Butyribacter intestini
12 reactions and 8 genes.
The model file names no subsystems; reactions are grouped by the subsystem or pathway that their identifiers have in BiGG, VMH, KEGG or MetaCyc, so a group may be only a fragment of its pathway.

reaction | equation | compartment | EC | gene rule | PMID
CoA:apo-[acyl-carrier-protein] pantetheinephosphotransferase | apo-ACP + CoA ⇌ Adenosine 3-5-bisphosphate + ACP | cytosol | 2.7.8.-, 2.7.8.7 | WP_022013887.1 | -
ATP:pantothenate 4'-phosphotransferase | PAN + ATP → ADP + H+ + 4-phosphopantothenate | cytosol | 2.7.1.33 | WP_022014083.1 | -
(R)-4'-Phosphopantothenate:L-cysteine ligase | CTP + L-Cysteine + 4-phosphopantothenate → (R)-4'-Phosphopantothenoyl-L-cysteine + PPi + CMP + 2 H+ | cytosol | 6.3.2.5 | WP_270467286.1 | -
N-[(R)-4'-Phosphopantothenoyl]-L-cysteine carboxy-lyase | H+ + (R)-4'-Phosphopantothenoyl-L-cysteine → CO2 + Phosphopantetheine | cytosol | 4.1.1.36 | WP_270467286.1 | -
ATP:pantetheine-4'-phosphate adenylyltransferase | Phosphopantetheine + ATP → PPi + Dephospho-CoA | cytosol | 2.7.7.3 | WP_022013515.1 | -
ATP:dephospho-CoA 3'-phosphotransferase | Dephospho-CoA + ATP → ADP + CoA + H+ | cytosol | 2.7.1.24 | WP_022013552.1 | -
(R)-4'-Phosphopantothenate:L-cysteine ligase | ATP + L-Cysteine + 4-phosphopantothenate → PPi + AMP + 2 H+ + (R)-4'-Phosphopantothenoyl-L-cysteine | cytosol | 6.3.2.5, 6.3.2.51 | WP_270467286.1 | -
ATP:pantothenate 4'-phosphotransferase | N-Pantothenoylcysteine + ATP → ADP + H+ + (R)-4'-Phosphopantothenoyl-L-cysteine | cytosol | 2.7.1.33 | WP_022014083.1 | -
ATP:pantothenate 4'-phosphotransferase | Pantetheine + ATP → ADP + H+ + Phosphopantetheine | cytosol | 2.7.1.33, 2.7.1.34 | WP_022014083.1 | -
2,3-Dihydroxy-3-methylbutanoate:NADP+ oxidoreductase (isomerizing) | ALCTT + NADPH + H+ ⇌ NADP + 2,3-Dihydroxy-isovalerate | cytosol | 1.1.1.86 | WP_055943945.1 | -
2,3-Dihydroxy-3-methylbutanoate hydro-lyase | 2,3-Dihydroxy-isovalerate → 3-Methyl-2-oxobutanoate + H2O | cytosol | 4.2.1.9 | WP_270393702.1 | -
5,10-Methylenetetrahydrofolate:3-methyl-2-oxobutanoate hydroxymethyltransferase | H2O + 3-Methyl-2-oxobutanoate + 5-10-Methylenetetrahydrofolate ⇌ 2-Dehydropantoate + Tetrahydrofolate | cytosol | 2.1.2.11 | WP_055945044.1 | -